# Cardiolipin Biosynthesis CL(16:0/16:0/18:2(9Z,12Z)/18:3(6Z,9Z,12Z)) (SMP0080910, PW081926)

Organism: Arabidopsis thaliana
Category: Metabolic

## Reactions
1. NADH + Dihydroxyacetone phosphate + Hydrogen Ion => NAD + Glycerol 3-phosphate; catalysed by Glycerol-3-phosphate dehydrogenase [NAD(+)], chloroplastic (DHAPRD)
2. Palmityl-CoA + Glycerol 3-phosphate => Coenzyme A + LPA(16:0/0:0); catalysed by glycerol-3-phosphate acyltransferase 1 (GPAT1)
3. Palmityl-CoA + LPA(16:0/0:0) => Coenzyme A + PA(16:0/16:0); catalysed by 1-acyl-sn-glycerol-3-phosphate acyltransferase 3 (LPAT3)
4. Transport: PA(16:0/16:0) [Mitochondrial Outer Membrane] => PA(16:0/16:0) [Mitochondrial Inner Membrane]
5. Cytidine triphosphate + PA(16:0/16:0) => Pyrophosphate + CDP-DG(16:0/16:0); catalysed by Phosphatidate cytidylyltransferase 1 (CDS1); EC 2.7.7.41
6. Glycerol 3-phosphate + CDP-DG(16:0/16:0) => Cytidine monophosphate + PGP(16:0/16:0); catalysed by CDP-diacylglycerol--glycerol-3-phosphate 3-phosphatidyltransferase 1, chloroplastic (PGP1); EC 2.7.8.5
7. Water + PGP(16:0/16:0) => PG(16:0/16:0) + Phosphate; catalysed by Putative dual specificity protein phosphatase DSP8 (AT2G35680)
8. CDP-DG(18:2(9Z,12Z)/18:3(6Z,9Z,12Z)) + PG(16:0/16:0) => Cytidine monophosphate + CL(16:0/16:0/18:2(9Z,12Z)/18:3(6Z,9Z,12Z)); catalysed by Cardiolipin synthase (CMP-forming), mitochondrial (CLS)

## Linked pathways
Glycolysis via Dihydroxyacetone phosphate

## Proteins
Cardiolipin synthase (CMP-forming), mitochondrial (CLS, Q93YW7); Phosphatidate cytidylyltransferase 1 (CDS1, O04928); 1-acyl-sn-glycerol-3-phosphate acyltransferase 3 (LPAT3, Q9SYC8); Putative dual specificity protein phosphatase DSP8 (AT2G35680, Q9ZQP1); glycerol-3-phosphate acyltransferase 1 (GPAT1, Q9SHJ5); CDP-diacylglycerol--glycerol-3-phosphate 3-phosphatidyltransferase 1, chloroplastic (PGP1, O80952); Glycerol-3-phosphate dehydrogenase [NAD(+)] 1, chloroplastic (DHAPRD, Q9SCX9)

## Metabolites
CDP-DG(16:0/16:0); CDP-DG(18:2(9Z,12Z)/18:3(6Z,9Z,12Z)); CL(16:0/16:0/18:2(9Z,12Z)/18:3(6Z,9Z,12Z)); Coenzyme A; Cytidine monophosphate; Cytidine triphosphate; Dihydroxyacetone phosphate; Glycerol 3-phosphate; Hydrogen Ion; LPA(16:0/0:0); NAD; NADH; PA(16:0/16:0); PG(16:0/16:0); PGP(16:0/16:0); Palmityl-CoA; Phosphate; Pyrophosphate; Water

## Description
Cardiolipin (CL) is an important component of the inner mitochondrial membrane, and it is essential for the optimal function of numerous enzymes that are involved in mitochondrial energy metabolism (Wikipedia). Cardiolipin biosynthesis occurs mainly in the mitochondria. All membrane-localized enzymes are coloured dark green in the image. First, dihydroxyacetone phosphate (or glycerone phosphate) from glycolysis is used by the chloroplastic enzyme glycerol-3-phosphate dehydrogenase [NAD(+)] to synthesize sn-glycerol 3-phosphate. Second, the mitochondrial enzyme glycerol-3-phosphate acyltransferase esterifies an acyl-group to the sn-1 position of sn-glycerol 3-phosphate to form 1-acyl-sn-glycerol 3-phosphate (lysophosphatidic acid or LPA). Third, the enzyme 1-acyl-sn-glycerol-3-phosphate acyltransferase converts LPA into phosphatidic acid (PA or 1,2-diacyl-sn-glycerol 3-phosphate) by esterifying an acyl-group to the sn-2 position of the glycerol backbone. PA is then transferred to the inner mitochondrial membrane to continue cardiolipin synthesis. Fourth, magnesium-dependent phosphatidate cytidylyltransferase catalyzes the conversion of PA into CDP-diacylglycerol. Fifth, CDP-diacylglycerol--glycerol-3-phosphate 3-phosphatidyltransferase synthesizes phosphatidylglycerophosphate (PGP). Sixth, phosphatidylglycerophosphatase and protein-tyrosine phosphatase dephosphorylates PGP to form phosphatidylglycerol (PG). Last, cardiolipin synthase catalyzes the synthesis of cardiolipin by transferring a phosphatidyl group from a second CDP-diacylglycerol to PG. It requires a divalent metal cation cofactor.